MegaModel for ASV00002 from 166 GCFs (ModelSEED/ProjectNotebooks): Plant polysaccharide degradation
Organism: an organism or community that the file does not name
5 reactions and 4 genes.
The model file names no subsystems; reactions are grouped by the subsystem or pathway that their identifiers have in BiGG, VMH, KEGG or MetaCyc, so a group may be only a fragment of its pathway.

- Arabinotriose + 2 H2O → 3 L-arabinose in the extracellular space. arabinotriose arabinosidase (EC 3.2.1.55), encoded by EFSG_RS14825 or EFSG_RS14800.
- 2 H2O + Kestose (2 fru, 1 glc inulin-type fructo-oligosaccharide) → 2 D-Fructose + D-glucose in the extracellular space. Beta-2-1 fructan degradation, extracellular (EC 3.2.1.65), no gene assigned.
- 4 H2O + Kestopentaose (4 fru, 1 glc inulin-type fructo-oligosaccharide) → 4 D-Fructose + D-glucose in the extracellular space. Beta-2-1 fructan degradation, extracellular (EC 3.2.1.65), no gene assigned.
- 3 H2O + Kestotetraose (3 fru, 1 glc inulin-type fructo-oligosaccharide) → 3 D-Fructose + D-glucose in the extracellular space. Beta-2-1 fructan degradation, extracellular (EC 3.2.1.65), no gene assigned.
- Stachyose + H2O ⇌ D-Galactose + Raffinose in the cytosol. a-galactosidase (stachyose) (EC 3.2.1.22), encoded by WP_002309033.1 or EFSG_RS09675.